Streptomycin biosynthesis - Ensifer adhaerens Casida A
KEGG pathway eah00521
Organism: Ensifer adhaerens Casida A (Prokaryotes > Bacteria > Alphaproteobacteria > Ensifer)
Projected from a reference pathway through KEGG orthologs, so not all of it need apply to this organism.
Class: Metabolism > Biosynthesis of other secondary metabolites

Streptomycin is an aminocyclitol-aminoglycoside antibiotic produced by Streptomyces griseus. Streptomycin consists of aminocyclitol (streptidine), 6-deoxyhexose (streptose), and N-methyl-L-glucosamine moieties, which are formed by independent biosynthetic pathways. All of the moieties are derived from D-glucose. The streptidine moiety is synthesized via myo-inositol, which is then oxidized at C-1 and transaminated to give scyllo-inosamine. After phosphorylation, the compound is transamidinated by arginine. The same procedure is repeated at the C-3 position. The streptose moiety is made from D-glucose via a dTDP-glucose pathway. The exact biosynthetic route for the N-methyl-L-glucosamine moiety is unknown, though the biosynthetic gene cluster have been proposed.

dTDP-L-Rha biosynthesis, Glc-1P => dTDP-L-Rha (module M00793, complete in this genome)
1. D-Glucose 1-phosphate => dTDP-glucose. dTTP + D-Glucose 1-phosphate <=> Diphosphate + dTDP-glucose (R02328, EC 2.7.7.24). Catalysed by glucose-1-phosphate thymidylyltransferase: FA04_24305.
2. dTDP-glucose => dTDP-4-oxo-6-deoxy-D-glucose. dTDP-glucose <=> dTDP-4-oxo-6-deoxy-D-glucose + H2O (R06513, EC 4.2.1.46). Catalysed by dTDP-glucose 4,6-dehydratase: FA04_24315.
3. dTDP-4-oxo-6-deoxy-D-glucose <=> dTDP-4-dehydro-beta-L-rhamnose (R06514, EC 5.1.3.13). Catalysed by dTDP-4-dehydrorhamnose 3,5-epimerase: FA04_12735, FA04_24320.
4. dTDP-4-dehydro-beta-L-rhamnose => dTDP-L-rhamnose. dTDP-L-rhamnose + NADP+ <=> dTDP-4-dehydro-beta-L-rhamnose + NADPH + H+ (R02777, EC 1.1.1.133). Catalysed by dTDP-4-dehydrorhamnose reductase: FA04_24310.

Further reactions
- D-Glucose 1-phosphate <=> D-Glucose 6-phosphate (R08639, EC 5.4.2.2). Catalysed by phosphoglucomutase: FA04_15415.
- 1D-myo-Inositol 3-phosphate => myo-Inositol. 1D-myo-Inositol 3-phosphate + H2O <=> myo-Inositol + Orthophosphate (R01187, EC 3.1.3.25). Catalysed by myo-inositol-1(or 4)-monophosphatase: FA04_02170, FA04_15065, FA04_21310, FA04_31890, FA04_31940.
- myo-Inositol => 2,4,6/3,5-Pentahydroxycyclohexanone. myo-Inositol + NAD+ <=> 2,4,6/3,5-Pentahydroxycyclohexanone + NADH + H+ (R01183, EC 1.1.1.18). Catalysed by myo-inositol 2-dehydrogenase / D-chiro-inositol 1-dehydrogenase: FA04_12640.
- D-Glucose => D-Glucose 6-phosphate. ATP + D-Glucose <=> ADP + D-Glucose 6-phosphate (R00299, EC 2.7.1.2). Catalysed by glucokinase: FA04_18300.

Modules complete in this genome
- dTDP-L-Rha biosynthesis, Glc-1P => dTDP-L-Rha (M00793)
